Glycolysis/gluconeogenesis in Bacillus cereus VD014
Subsystem of AGORA2 Bacillus cereus VD014, a genome-scale metabolic model of Bacillus cereus VD014, version 2.01. It holds 35 reactions and 67 genes.

1. 6-phospho-beta-glucosidase (6PHBG), EC 3.2.1.86
   Water + Salicin 6-phosphate → 2-(Hydroxymethyl)phenol + D-Glucose 6-phosphate  (cytosol)
   Genes: IIA_RS24805 or WP_000145760.1 or WP_000048734.1 or IIA_RS30595

2. alpha-D-Glucose 6-phosphate ketol-isomerase (G6PI), EC 5.3.1.9
   D-Glucose 6-phosphate ⇌ beta-D-glucose 6-phosphate  (cytosol)
   Genes: IIA_RS14800 or WP_000103654.1 or IIA_RS23475 or WP_000103612.1

3. beta-D-Glucose 6-phosphate ketol-isomerase (G6PI3), EC 5.3.1.9
   beta-D-glucose 6-phosphate ⇌ D-Fructose 6-phosphate  (cytosol)
   Genes: IIA_RS23475 or WP_000103612.1 or IIA_RS14800 or WP_000103654.1

4. Phosphofructokinase (PFK), EC 2.7.1.11
   ATP + D-Fructose 6-phosphate → ADP + D-Fructose 1,6-bisphosphate + proton  (cytosol)
   Genes: 1053223.3.4378_22.peg

5. Fructose-Bisphosphate Aldolase (FBA), EC 4.1.2.13
   D-Fructose 1,6-bisphosphate ⇌ Dihydroxyacetone phosphate + Glyceraldehyde 3-phosphate  (cytosol)
   Genes: 1053223.3.5098_5.peg

6. Triose-Phosphate Isomerase (TPI), EC 5.3.1.1
   Dihydroxyacetone phosphate ⇌ Glyceraldehyde 3-phosphate  (cytosol)
   Genes: 1053223.3.4872_45.peg

7. glyceraldehyde-3-phosphate dehydrogenase (NADP+) irreversible (D_GLY3PRi)
   Glyceraldehyde 3-phosphate + Water + Nicotinamide adenine dinucleotide phosphate → 3-Phospho-D-glycerate + 2 proton + Nicotinamide adenine dinucleotide phosphate - reduced  (cytosol)
   Genes: IIA_RS03710

8. Phosphoglycerate Kinase (PGK), EC 2.7.2.3
   3-Phospho-D-glycerate + ATP ⇌ 3-Phospho-D-glyceroyl phosphate + ADP  (cytosol)
   Genes: 1053223.3.4873_30.peg

9. Diphosphoglyceromutase (DPGM), EC 5.4.2.4
   3-Phospho-D-glyceroyl phosphate ⇌ 2,3-bisphosphonato-D-glycerate(5-) + proton  (cytosol)
   Genes: IIA_RS20270

10. Glyceraldehyde-3-Phosphate Dehydrogenase (GAPD), EC 1.2.1.12, 1.2.1.59
   Glyceraldehyde 3-phosphate + Nicotinamide adenine dinucleotide + hydrogenphosphate ⇌ 3-Phospho-D-glyceroyl phosphate + proton + Nicotinamide adenine dinucleotide - reduced  (cytosol)

11. D-Glyceraldehyde-3-phosphate:NADP+ oxidoreductase(phosphorylating) (GAPD_NADP), EC 1.2.1.13, 1.2.1.59
   Glyceraldehyde 3-phosphate + Nicotinamide adenine dinucleotide phosphate + hydrogenphosphate ⇌ 3-Phospho-D-glyceroyl phosphate + proton + Nicotinamide adenine dinucleotide phosphate - reduced  (cytosol)
   Genes: 1053223.3.4361_15.peg or 1053223.3.685_12.peg

12. Phosphoglycerate Mutase (PGM), EC 5.4.2.1, 5.4.2.11, 5.4.2.12
   D-Glycerate 2-phosphate ⇌ 3-Phospho-D-glycerate  (cytosol)
   Genes: 1053223.3.2243_33.peg or 1053223.3.4871_34.peg

13. Fructose-Bisphosphatase (FBP), EC 3.1.3.11
   D-Fructose 1,6-bisphosphate + Water → D-Fructose 6-phosphate + hydrogenphosphate  (cytosol)
   Genes: 1053223.3.4735_10.peg or 1053223.3.5096_10.peg

14. Glucose-6-Phosphate Isomerase (PGI), EC 5.3.1.9
   D-Glucose 6-phosphate ⇌ D-Fructose 6-phosphate  (cytosol)
   Genes: 1053223.3.2937_27.peg or 1053223.3.4666_27.peg

15. Phosphoglucomutase (PGMT), EC 5.4.2.2, 5.4.2.5, 5.4.2.8
   D-Glucose 1-phosphate ⇌ D-Glucose 6-phosphate  (cytosol)
   Genes: WP_001104206.1

16. Salicin 6 phosphate glucohydrolase (6PHBG2), EC 3.2.1.86
   Water + Salicin 6-phosphate → 2-(Hydroxymethyl)phenol + beta-D-glucose 6-phosphate  (cytosol)
   Genes: (WP_000145760.1 or WP_000048734.1 or IIA_RS30595 or IIA_RS24805) or (WP_000145760.1 or WP_000048734.1 or IIA_RS30595 or IIA_RS24805)

17. Arbutin 6-phosphate glucohydrolase (AB6PGH), EC 3.2.1.86
   Arbutin 6-phosphate + Water → D-Glucose 6-phosphate + Hydroquinone  (cytosol)
   Genes: WP_000145760.1 or IIA_RS30595 or WP_000048734.1 or IIA_RS24805

18. Arbutin 6-phosphate glucohydrolase (AB6PGH2), EC 3.2.1.86
   Arbutin 6-phosphate + Water → beta-D-glucose 6-phosphate + Hydroquinone  (cytosol)
   Genes: (WP_000048734.1 or IIA_RS30595 or WP_000145760.1 or IIA_RS24805) or (WP_000145760.1 or IIA_RS30595 or WP_000048734.1 or IIA_RS24805)

19. alcohol dehydrogenase (ethanol) (ALCD2x), EC 1.1.1.1, 1.1.1.71
   Ethanol + Nicotinamide adenine dinucleotide ⇌ Acetaldehyde + proton + Nicotinamide adenine dinucleotide - reduced  (cytosol)
   Genes: (IIA_RS10435 or WP_000644510.1 or IIA_RS12525 or IIA_RS20785 or WP_001158671.1 or WP_000546057.1 or WP_000645233.1 or WP_000645933.1) or (WP_000645933.1 or WP_000546057.1 or WP_000645233.1 or IIA_RS10435 or WP_001158671.1 or IIA_RS12525 or WP_000644510.1 or IIA_RS20785)

20. Aldehyde Dehydrogenase (Acetaldehyde, NAD) (ALDD2x), EC 1.2.1.3, 1.2.1.5
   Acetaldehyde + Water + Nicotinamide adenine dinucleotide → Acetate + 2 proton + Nicotinamide adenine dinucleotide - reduced  (cytosol)
   Genes: WP_000028372.1 or IIA_RS05785 or IIA_RS16630 or WP_000716477.1

21. Acetyl Coenzyme A Synthetase (ACS), EC 6.2.1.1
   Acetate + ATP + Coenzyme A → Acetyl-CoA + AMP + Diphosphate  (cytosol)
   Genes: IIA_RS22265

22. pyruvate dehydrogenase (dihydrolipoamide) reversible (PDHbr), EC 2.3.1.12
   S-Acetyldihydrolipoamide + Coenzyme A ⇌ Acetyl-CoA + dihydrolipoamide  (cytosol)
   Genes: IIA_RS18740 or IIA_RS13115

23. pyruvate dehydrogenase (dihydrolipoamide dehydrogenase) (PDHc), EC 1.8.1.4
   dihydrolipoamide + Nicotinamide adenine dinucleotide → proton + lipoamide + Nicotinamide adenine dinucleotide - reduced  (cytosol)
   Genes: IIA_RS19740 or IIA_RS18735 or IIA_RS13110

24. aldehyde dehydrogenase D glyceraldehyde NAD (ALDD8x)
   D-Glyceraldehyde + Water + Nicotinamide adenine dinucleotide → D-glycerate + 2 proton + Nicotinamide adenine dinucleotide - reduced  (cytosol)
   Genes: IIA_RS16630 or IIA_RS05785 or WP_000028372.1 or WP_000716477.1

25. 6-phospho-beta-glucosidase (BGLA1), EC 3.2.1.86
   6-Phospho-beta-D-glucosyl-(1,4)-D-glucose + Water → D-Glucose 6-phosphate + D-glucose  (cytosol)
   Genes: (IIA_RS24805 or IIA_RS30595 or WP_000048734.1 or WP_000145760.1) or (IIA_RS24805 or WP_000145760.1 or WP_000048734.1 or IIA_RS30595)

26. Hexokinase (D-Glucose:ATP) (HEX1), EC 2.7.1.1, 2.7.1.2
   ATP + D-glucose → ADP + D-Glucose 6-phosphate + proton  (cytosol)
   Genes: WP_000391701.1 or IIA_RS20250

27. Enolase (ENO), EC 4.2.1.11
   D-Glycerate 2-phosphate ⇌ Water + Phosphoenolpyruvate  (cytosol)
   Genes: 1053223.3.4870_3.peg

28. Pyruvate Kinase (PYK), EC 2.7.1.40
   ADP + proton + Phosphoenolpyruvate → ATP + Pyruvate  (cytosol)
   Genes: 1053223.3.3088_36.peg or 1053223.3.4377_36.peg

29. L-Lactate Dehydrogenase (LDH_L), EC 1.1.1.27
   L-lactate + Nicotinamide adenine dinucleotide ⇌ proton + Nicotinamide adenine dinucleotide - reduced + Pyruvate  (cytosol)
   Genes: (WP_000715350.1 or WP_000715326.1 or IIA_RS08620 or IIA_RS23360 or WP_000820650.1 or IIA_RS23955) or (WP_000820650.1 or IIA_RS23360 or IIA_RS23955 or IIA_RS08620 or WP_000715326.1 or WP_000715350.1)

30. phosphoenolpyruvate synthase (PPS), EC 2.7.9.2
   ATP + Water + Pyruvate → AMP + 2 proton + Phosphoenolpyruvate + hydrogenphosphate  (cytosol)
   Genes: IIA_RS14640 or WP_000094228.1

31. fructose-1-phosphate kinase (FRUK), EC 2.7.1.56
   ATP + D-Fructose 1-phosphate → ADP + D-Fructose 1,6-bisphosphate + proton  (cytosol)
   Genes: (WP_000640861.1 or IIA_RS17475) and unknown gene

32. glucose-1-phosphate adenylyltransferase (GLGC), EC 2.7.7.27
   ATP + D-Glucose 1-phosphate + proton → ADP alpha-D-glucoside(2-) + Diphosphate  (cytosol)
   Genes: IIA_RS23340 and (WP_000504137.1 or IIA_RS23345 or WP_000057614.1)

33. ATPD-glucose 6-phosphotransferase (HEXb), EC 2.7.1.1
   ATP + beta D-glucose → ADP + beta-D-glucose 6-phosphate + proton  (cytosol)
   Genes: IIA_RS20250 or WP_000391701.1

34. 3-Phospho-D-erythronate hydro-lyase (PEHL)
   3-Phospho-D-erythronate ⇌ Water + Phosphoenol-4-deoxy-3-tetrulosonate  (cytosol)
   Genes: WP_000403289.1 or IIA_RS23265

35. Phosphofructokinase (PFK_2), EC 2.7.1.11
   ATP + D-Tagatose 6-phosphate → ADP + proton + D-Tagatose 1,6-biphosphate  (cytosol)
   Genes: (unknown gene and (IIA_RS17475 or WP_000640861.1)) or IIA_RS21955 or (WP_000148218.1 or IIA_RS26415 or IIA_RS26410) or WP_002084123.1

Genes: IIA_RS24805, WP_000145760.1, WP_000048734.1, IIA_RS30595, IIA_RS22265, IIA_RS10435, WP_000644510.1, IIA_RS12525, IIA_RS20785, WP_001158671.1, WP_000546057.1, WP_000645233.1, WP_000645933.1, WP_000028372.1, IIA_RS05785, IIA_RS16630, WP_000716477.1, IIA_RS20270, IIA_RS03710, 1053223.3.4870_3.peg, 1053223.3.5098_5.peg, 1053223.3.4735_10.peg, 1053223.3.5096_10.peg, WP_000640861.1, IIA_RS17475, IIA_RS14800, WP_000103654.1, IIA_RS23475, WP_000103612.1, 1053223.3.4361_15.peg, 1053223.3.685_12.peg, IIA_RS23340, WP_000504137.1, IIA_RS23345, WP_000057614.1, WP_000391701.1, IIA_RS20250, WP_000715350.1, WP_000715326.1, IIA_RS08620, IIA_RS23360, WP_000820650.1, IIA_RS23955, IIA_RS18740, IIA_RS13115, IIA_RS19740, IIA_RS18735, IIA_RS13110, WP_000403289.1, IIA_RS23265, 1053223.3.4378_22.peg, IIA_RS21955, WP_000148218.1, IIA_RS26415, IIA_RS26410, WP_002084123.1, 1053223.3.2937_27.peg, 1053223.3.4666_27.peg, 1053223.3.4873_30.peg, 1053223.3.2243_33.peg, 1053223.3.4871_34.peg, WP_001104206.1, IIA_RS14640, WP_000094228.1, 1053223.3.3088_36.peg, 1053223.3.4377_36.peg, 1053223.3.4872_45.peg